One subsystem of Fischerella-sp-NIES-3754 (paromita98/RECONSTRUCTION-OF-GENOME-SCALE-METABOLIC-MODEL), a genome-scale metabolic model of an organism or community that the file does not name: 20 reactions.

1. UDPglucuronate beta-D-glucuronosyltransferase(acceptor-unspecific), EC 2.4.1.17
   UDPglucuronate + Estrone <=> UDP + Estrone glucuronide  (cytosol)

2. UDPglucuronate beta-D-glucuronosyltransferase(acceptor-unspecific), EC 2.4.1.17
   2 H+ + 2 UDPglucuronate + Bilirubin => 2 UDP + Bilirubin-bisglucuronoside  (cytosol)

3. UDPglucuronate beta-D-glucuronosyltransferase(acceptor-unspecific), EC 2.4.1.17
   UDPglucuronate + Androsterone <=> UDP + Androsterone glucuronide  (cytosol)

4. 17beta-hydroxysteroid UDP-glucuronosyltransferase, EC 2.4.1.17
   UDPglucuronate + Testosterone <=> UDP + Testosterone glucuronide  (cytosol)

5. rxn02078, EC 2.4.1.17
   H+ + UDPglucuronate + Tretin M => UDP + Retinoyl glucuronide  (cytosol)

6. UDPglucuronate beta-D-glucuronosyltransferase(acceptor-unspecific), EC 2.4.1.17
   UDPglucuronate + Estradiol <=> UDP + Estradiol-17beta 3-glucuronide  (cytosol)

7. UDPglucuronate beta-D-glucuronosyltransferase(acceptor-unspecific), EC 2.4.1.17
   UDPglucuronate + Etiocholan-3alpha-ol-17-one <=> UDP + Etiocholan-3alpha-ol-17-one 3-glucuronide  (cytosol)

8. UDPglucuronate beta-D-glucuronosyltransferase(acceptor-unspecific), EC 2.4.1.17
   UDPglucuronate + 2-Methoxyestrone <=> UDP + 2-Methoxyestrone 3-glucuronide  (cytosol)

9. UDPglucuronate beta-D-glucuronosyltransferase(acceptor-unspecific), EC 2.4.1.17
   UDPglucuronate + 2-Methoxyestradiol-17beta <=> UDP + 2-Methoxy-estradiol-17beta 3-glucuronide  (cytosol)

10. UDPglucuronate beta-D-glucuronosyltransferase(acceptor-unspecific), EC 2.4.1.17
   UDPglucuronate + Estriol <=> UDP + 16-Glucuronide-estriol  (cytosol)

11. UDP-glucuronate beta-D-glucuronosyltransferase, EC 2.4.1.17
   UDPglucuronate + Trichloroethanol <=> UDP + Urochloralic acid  (cytosol)

12. rxn11787, EC 2.4.1.17
   UDPglucuronate + SN-38 <=> UDP + SN-38G  (cytosol)

13. rxn11789, EC 2.4.1.17
   UDPglucuronate + Codeine <=> UDP + Codeine-6-glucuronide  (cytosol)

14. rxn11790, EC 2.4.1.17
   UDPglucuronate + Morphine <=> UDP + Morphine-3-glucuronide  (cytosol)

15. rxn11791, EC 2.4.1.17
   UDPglucuronate + Morphine <=> UDP + Morphine-6-glucuronide  (cytosol)

16. UDPglucuronate beta-D-glucuronosyltransferase (acceptor-unspecific), EC 2.4.1.17
   UDPglucuronate + ROH <=> UDP + Glucuronide  (cytosol)

17. UDP-glucuronate glucuronohydrolase, EC 2.4.1.17
   H2O + UDPglucuronate => UDP + Glucuronate  (cytosol)

18. UDP-glucuronate glucuronohydrolase, EC 2.4.1.17
   H2O + UDPglucuronate => UDP + beta-D-Glucuronic acid  (cytosol)

19. R09426, EC 2.4.1.17
   UDPglucuronate + 4-(Methylnitrosamino)-1-(3-pyridyl)-1-butanol <=> UDP + 4-(Methylnitrosamino)-1-(3-pyridyl)-1-butanol glucuronide  (cytosol)

20. R09427, EC 2.4.1.17
   H+ + UDPglucuronate + 4-(Methylnitrosamino)-1-(3-pyridyl)-1-butanol <=> UDP + NNAL-N-glucuronide  (cytosol)

Subsystem: nicotine degradation V